241209_NGAM_coef_update_GAM (AzizBenA/iABA974_SoF1_GEM): Glycolysis / Gluconeogenesis
Organism: an organism or community that the file does not name
20 reactions and 29 genes.
The model file names no subsystems; reactions are grouped by the subsystem or pathway that their identifiers have in BiGG, VMH, KEGG or MetaCyc, so a group may be only a fragment of its pathway.

reaction | equation | compartment | EC | gene rule | PMID
ALCD2y: Alcohol dehydrogenase (ethanol, NADP) | Ethanol + NADP+ ⇌ Acetaldehyde + H+ + NADPH | cytosol | 1.1.1.1, 1.1.1.184, 1.1.1.2, 1.1.1.21, 1.1.1.71 | AAFOLC_06955 or AAFOLC_09685 or AAFOLC_10100 or AAFOLC_11865 | -
ENO: Enolase | D-Glycerate 2-phosphate ⇌ H2O + Phosphoenolpyruvate | cytosol | 4.2.1.11 | AAFOLC_15565 | -
PYK: Pyruvate kinase | ADP + H+ + Phosphoenolpyruvate → ATP + Pyruvate | cytosol | 2.7.1.40 | AAFOLC_04940 or AAFOLC_21820 | -
LDH_L: L-lactate dehydrogenase | L-Lactate + NAD+ ⇌ H+ + NADH + Pyruvate | cytosol | 1.1.1.27 | AAFOLC_07235 | -
PDH: Pyruvate dehydrogenase | CoA + NAD+ + Pyruvate → Acetyl-CoA + CO2 + NADH | cytosol | 1.2.1.51, 1.2.4.1, 1.8.1.4, 2.3.1.12 | AAFOLC_02020 or AAFOLC_17615 or (AAFOLC_02020 and AAFOLC_06730) or (AAFOLC_02010 and AAFOLC_02015 and AAFOLC_02020) | -
FBA: Fructose-bisphosphate aldolase | D-Fructose 1,6-bisphosphate ⇌ Dihydroxyacetone phosphate + Glyceraldehyde 3-phosphate | cytosol | 4.1.2.13 | AAFOLC_04140 or AAFOLC_09475 | -
TPI: Triose-phosphate isomerase | Dihydroxyacetone phosphate ⇌ Glyceraldehyde 3-phosphate | cytosol | 5.3.1.1 | AAFOLC_09470 or AAFOLC_14965 | -
GAPD: Glyceraldehyde-3-phosphate dehydrogenase | Glyceraldehyde 3-phosphate + NAD+ + Phosphate ⇌ 3-Phospho-D-glyceroyl phosphate + H+ + NADH | cytosol | 1.2.1.12, 1.2.1.59 | AAFOLC_09465 | -
PGK: Phosphoglycerate kinase | 3-Phospho-D-glycerate + ATP ⇌ 3-Phospho-D-glyceroyl phosphate + ADP | cytosol | 2.7.2.3 | AAFOLC_09470 | -
FBP: Fructose-bisphosphatase | D-Fructose 1,6-bisphosphate + H2O → D-Fructose 6-phosphate + Phosphate | cytosol | 3.1.3.11 | AAFOLC_04155 or AAFOLC_14085 or AAFOLC_16540 | -
G6PI3: Glucose 6 phosphate isomerase | Beta D glucose 6 phosphate ⇌ D-Fructose 6-phosphate | cytosol | 5.3.1.9 | AAFOLC_09170 | -
PGI: Glucose-6-phosphate isomerase | D-Glucose 6-phosphate ⇌ D-Fructose 6-phosphate | cytosol | 5.3.1.9 | AAFOLC_09170 | -
PGI1c: Glucose-6-phosphateisomerase,glycosome | Alpha-D-glucose 6 phosphate ⇌ D-Fructose 6-phosphate | cytosol | - | AAFOLC_09170 | -
GCCc: Glycine-cleavage complex | Dihydrolipolprotein H2S2X + NAD+ → H+ + Lipoylprotein S2X + NADH | cytosol | 1.8.1.4 | (AAFOLC_02465 and AAFOLC_02470) or (AAFOLC_02455 and AAFOLC_02465 and AAFOLC_02470) | -
GLGC: Glucose-1-phosphate adenylyltransferase | ATP + D-Glucose 1-phosphate + H+ → ADPglucose + Diphosphate | cytosol | 2.7.7.27 | AAFOLC_01060 | -
GLUKA_1: Glucokinase/hexokinase (glc-A) | ATP + Alpha D-glucose → ADP + Alpha-D-glucose 6 phosphate + H+ | cytosol | - | - | -
PEPCK_re: Phosphoenolpyruvate carboxykinase (GTP) | GTP + Oxaloacetate → CO2 + GDP + Phosphoenolpyruvate | cytosol | 4.1.1.32 | AAFOLC_22070 | -
PGM: Phosphoglycerate mutase | D-Glycerate 2-phosphate ⇌ 3-Phospho-D-glycerate | cytosol | 5.4.2.1, 5.4.2.11, 5.4.2.12 | AAFOLC_05790 | -
GalMr_2 | Alpha D-glucose ⇌ D-Glucose | cytosol | - | - | -
HEX1: Hexokinase (D-glucose:ATP) | ATP + D-Glucose → ADP + D-Glucose 6-phosphate + H+ | cytosol | 2.7.1.1, 2.7.1.2 | AAFOLC_04325 | -

Genes: AAFOLC_06955, AAFOLC_09685, AAFOLC_10100, AAFOLC_11865, AAFOLC_15565, AAFOLC_04140, AAFOLC_09475, AAFOLC_04155, AAFOLC_14085, AAFOLC_16540, AAFOLC_09170, AAFOLC_09465, AAFOLC_02465, AAFOLC_02470, AAFOLC_02455, AAFOLC_01060, AAFOLC_04325, AAFOLC_07235, AAFOLC_02020, AAFOLC_17615, AAFOLC_06730, AAFOLC_02010, AAFOLC_02015, AAFOLC_22070, AAFOLC_09470, AAFOLC_05790, AAFOLC_04940, AAFOLC_21820, AAFOLC_14965